One subsystem of Helicobacter pylori 26695 (SystemsBioinformatics/cbmpy), a genome-scale metabolic model of Helicobacter pylori 26695: 10 reactions and 14 genes.

1. Fumarase, EC 4.2.1.2
   Fumarate + H2O <-> L-Malate  (cytosol)
   Genes: fumC

2. MDH4, EC 1.1.99.16
   L-Malate + Menaquinone 6 -> Menaquinol 6 + Oxaloacetate  (cytosol)
   Genes: HP0086

3. FRD5, EC 1.3.99.1
   Fumarate + Menaquinol 6 <-> Menaquinone 6 + Succinate  (cytosol)
   Genes: frdB and HP0192 and HP0193

4. Citrate synthase, EC 2.3.3.1, 2.3.3.16, 2.3.3.3
   Acetyl-CoA + H2O + Oxaloacetate -> Citrate + CoA + H+  (cytosol)
   Genes: gltA

5. Aconitase, EC 4.2.1.3
   Citrate <-> Isocitrate  (cytosol)
   Genes: HP0779

6. Isocitrate dehydrogenase (NADP), EC 1.1.1.42
   Isocitrate + NADP+ <-> 2-Oxoglutarate + CO2 + NADPH  (cytosol)
   Genes: HP0027

7. AKO
   2-Oxoglutarate + FAD + H2O -> CO2 + FADH2 + Succinate  (cytosol)

8. 2-oxoglutarate synthase (rev), EC 1.2.7.3
   2-Oxoglutarate + CoA + Oxidized ferredoxin + H+ -> CO2 + Reduced ferredoxin + Succinyl-CoA  (cytosol)
   Genes: oorB and oorC and oorD and oorA

9. 3-oxoacid CoA-transferase (Succinyl-CoA: acetoacetate), EC 2.8.3.5
   Acetoacetate + Succinyl-CoA -> Acetoacetyl-CoA + Succinate  (cytosol)
   Genes: HP0691 and HP0692

10. Malate synthase, EC 2.3.3.9
   Acetyl-CoA + Glyoxylate + H2O -> CoA + H+ + L-Malate  (cytosol)

Genes: HP0779, gltA, frdB, HP0192, HP0193, fumC, HP0027, HP0086, HP0691, HP0692, oorB, oorC, oorD, oorA

Subsystem: TCA cycle